AGORA2 Staphylococcus aureus M0213: Urea cycle
Organism: Staphylococcus aureus M0213
6 reactions and 7 genes.

reaction | equation | compartment | EC | gene rule | PMID
N-acetylglutamate synthase | Acetyl-CoA + L-glutamate -> N-acetyl-L-glutamate(2-) + Coenzyme A + proton | cytosol | 2.3.1.1 | 1224922.3.1020_19_1.peg or 1224922.3.1020_19_1.peg | -
Acetylornithine deacetylase, reversible | N(2)-acetyl-L-ornithine + Water <-> Acetate + Ornithine | cytosol | 3.5.1.14, 3.5.1.16 | 1224922.3.1022.peg or 1224922.3.1742_8.peg | -
ornithine carbamoyltransferase | Carbamoyl phosphate + Ornithine <-> L-citrulline + proton + hydrogenphosphate | cytosol | 2.1.3.3 | 1224922.3.1953_21.peg or 1224922.3.766_21.peg | -
N-acetyl-g-glutamyl-phosphate reductase | 2-acetamido-5-oxopentanoate + Nicotinamide adenine dinucleotide phosphate + hydrogenphosphate <-> N-acetyl-L-gamma-glutamyl phosphate(3-) + proton + Nicotinamide adenine dinucleotide phosphate - reduced | cytosol | 1.2.1.38 | 1224922.3.1019.peg | -
Arginase | L-arginine + Water -> Ornithine + Urea | cytosol | 3.5.3.1 | B955_RS05485 | -
Spermidine Synthase | S-Adenosylmethioninamine + Putrescine -> 5-Methylthioadenosine + proton + Spermidine | cytosol | 2.5.1.16 | - | -